One subsystem of filtered-Reactions.tbl (DriesClose/Validation-PaRMMoSaHN), a genome-scale metabolic model of an organism or community that the file does not name: 14 reactions and 3 genes.

- L-Malate ⇌ H2O + Fumarate in the cytosol. (S)-malate hydro-lyase (fumarate-forming) (EC 4.2.1.2), encoded by KMAKEL_05965. KEGG R01082; MetaNetX MNXR99705.
- Fumarate + Menaquinol 8 → Succinate + Menaquinone 8 in the cytosol. fumarate reductase (EC 1.3.5.4), encoded by KMAKEL_16890.
- Succinate + Ubiquinone-8 → Fumarate + Ubiquinol-8 in the cytosol. fumarate reductase complex (i.e. FRD, involved in anaerobic respiration, repressed in aerobic respiration) (EC 1.3.5.1), encoded by KMAKEL_16890.
- Fumarate + 2-Demethylmenaquinol 8 → Succinate + 2-Demethylmenaquinone 8 in the cytosol. fumarate reductase (EC 1.3.5.4), encoded by KMAKEL_16890.
- Succinate + Ubiquinone-6 → Fumarate + Ubiquinol-6 in the cytosol. Succinic dehydrogenase (EC 1.3.5.1), encoded by KMAKEL_16890.
- Fumarate [cytosol] + mql7 [extracellular space] ⇌ Succinate [cytosol] + Menaquinone 7 [extracellular space]. succinate dehydrogenase (menaquinol 7:0 proton) (EC 1.3.5.4), encoded by KMAKEL_16890.
- Fumarate [cytosol] + methymenaquinol 7 [extracellular space] → Succinate [cytosol] + methylmenaquinone 7 [extracellular space]. succinate dehydrogenase (methylmenaquinol 7: 0proton) (EC 1.3.5.4), encoded by KMAKEL_16890.
- Citrate ⇌ Isocitrate in the cytosol. citrate hydroxymutase (EC 4.2.1.3, 4.2.1.4), encoded by KMAKEL_11535. KEGG R01324; MetaNetX MNXR95384.
- Isocitrate ⇌ H2O + cis-Aconitate in the cytosol. isocitrate hydro-lyase (cis-aconitate-forming) (EC 4.2.1.3, 4.2.1.4), encoded by KMAKEL_11535. KEGG R01900; MetaNetX MNXR95387.
- Citrate ⇌ H2O + cis-Aconitate in the cytosol. citrate hydro-lyase (cis-aconitate-forming) (EC 4.2.1.3, 4.2.1.4), encoded by KMAKEL_11535. KEGG R01325; MetaNetX MNXR95386.
- D-threo-Isocitric acid ⇌ H2O + cis-Aconitate in the cytosol. isocitrate hydro-lyase (cis-aconitate-forming) (EC 4.2.1.3, 4.2.1.4), encoded by KMAKEL_11535.
- D-erythro-Isocitric acid ⇌ H2O + cis-Aconitate in the cytosol. isocitrate hydro-lyase (cis-aconitate-forming) (EC 4.2.1.3, 4.2.1.4), encoded by KMAKEL_11535.
- Citrate ⇌ D-threo-Isocitric acid in the cytosol. citrate hydroxymutase (EC 4.2.1.3, 4.2.1.4), encoded by KMAKEL_11535.
- Citrate ⇌ D-erythro-Isocitric acid in the cytosol. citrate hydroxymutase (EC 4.2.1.3, 4.2.1.4), encoded by KMAKEL_11535.

Genes: KMAKEL_05965, KMAKEL_11535, KMAKEL_16890

Subsystem: partial TCA cycle (obligate autotrophs)